Published model iNJ661: Fatty Acid Metabolism
Organism: Mycobacterium tuberculosis H37Rv
57 reactions and 21 genes.
The model file names no subsystems; reactions are grouped by the subsystem or pathway that their identifiers have in BiGG, VMH, KEGG or MetaCyc, so a group may be only a fragment of its pathway.

1. Palmitoyl-CoA desaturase (n-C16:0CoA -> n-C16:1CoA) (DESAT16), EC 1.14.19.1
   H+ + NADPH + O2 + Palmitoyl-CoA (n-C16:0CoA) → 2 H2O + Hexadecenoyl-CoA (n-C16:1CoA) + NADP+  (cytosol)
   Genes: desA3

2. stearoyl-CoA desaturase (n-C18:0CoA -> n-C18:1CoA) (DESAT18), EC 1.14.19.1
   H+ + NADPH + O2 + Stearoyl-CoA (n-C18:0CoA) → 2 H2O + NADP+ + Octadecenoyl-CoA (n-C18:1CoA)  (cytosol)
   Genes: desA2 or desA1

3. Glycolipid 1,6-alpha-D-mannosyltransferase (G16MTM1)
   GDP-D-mannose + phosphatidyl 1D myo inositol (C16:0, C19:0) → phosphatidylinositol mannoside (tuberculosis) + GDP + H+  (cytosol)
   Genes: pimA

4. Glycolipid 16-alpha-D-mannosyltransferase (G16MTM6)
   phosphatidylinositol mannoside (tuberculosis) + GDP-D-mannose → phosphatidylinositol mannoside di-mannose (tuberculosis) + GDP + H+  (cytosol)

5. Glycolipid 16-alpha-D-mannosyltransferase (G16MTM7)
   phosphatidylinositol mannoside di-mannose (tuberculosis) + GDP-D-mannose → phosphatidylinositol mannoside tri-mannose (tuberculosis) + GDP + H+  (cytosol)

6. Glycolipid 16-alpha-D-mannosyltransferase (G16MTM8)
   phosphatidylinositol mannoside tri-mannose (tuberculosis) + GDP-D-mannose → phosphatidylinositol mannoside tetra-mannose (tuberculosis) + GDP + H+  (cytosol)

7. Glycolipid 16-alpha-D-mannosyltransferase (G16MTM9)
   phosphatidylinositol mannoside tetra-mannose (tuberculosis) + GDP-D-mannose → phosphatidylinositol mannoside penta-mannose (tuberculosis) + GDP + H+  (cytosol)

8. Glycolipid 16-alpha-D-mannosyltransferase (G16MTM10)
   phosphatidylinositol mannoside penta-mannose (tuberculosis) + GDP-D-mannose → phosphatidylinositol mannoside hexa-mannose (tuberculosis) + GDP + H+  (cytosol)

9. mannosyl acyl transferase (MANAT2)
   phosphatidylinositol mannoside di-mannose (tuberculosis) + Palmitoyl-CoA (n-C16:0CoA) → acyl phosphatidylinositol mannoside di-mannose (tuberculosis) + CoA  (cytosol)
   Genes: Rv2611c

10. Glycolipid 16-alpha-D-mannosyltransferase (G16MTM4)
   acyl phosphatidylinositol mannoside di-mannose (tuberculosis) + (E,E,E,E,E,E,E,Z,Z) decaprenyl mannose phosphate → acyl phosphatidylinositol mannoside tri-mannose (tuberculosis) + (E,E,E,E,E,E,E,Z,Z) decaprenyl phosphate + H+  (cytosol)

11. Glycolipid 16-alpha-D-mannosyltransferase (G16MTM5)
   acyl phosphatidylinositol mannoside tri-mannose (tuberculosis) + (E,E,E,E,E,E,E,Z,Z) decaprenyl mannose phosphate → acyl phosphatidylinositol mannoside tetra-mannose (tuberculosis) + (E,E,E,E,E,E,E,Z,Z) decaprenyl phosphate + H+  (cytosol)

12. mannosyl acyl transferase (MANAT3)
   acyl phosphatidylinositol mannoside di-mannose (tuberculosis) + Palmitoyl-CoA (n-C16:0CoA) → di-acyl phosphatidylinositol mannoside di-mannose (tuberculosis) + CoA  (cytosol)

13. mannosyl acyl transferase (MANAT1)
   phosphatidylinositol mannoside (tuberculosis) + Palmitoyl-CoA (n-C16:0CoA) → acyl phosphatidylinositol mannoside (tuberculosis) + CoA  (cytosol)
   Genes: Rv2611c

14. hexa-arabinofuranoside synthesis (HAS)
   D-Arabinose + 5 decaprenylphosphoryl-beta-D-arabinofuranose → 5 (E,E,E,E,E,E,E,Z,Z) decaprenyl phosphate + hexa arabinofuranoside  (cytosol)

15. Malonyl-CoA Decarboxylase cytoplasmic (MCD), EC 4.1.1.9
   H+ + Malonyl-CoA → Acetyl-CoA + CO2  (cytosol)
   Genes: mbtK

16. fatty acid synthase (n-C8:0), lumped reaction (FAS80_L), EC 2.3.1.85
   Acetyl-CoA + 8 H+ + 3 Malonyl-CoA + 6 NADPH → 3 CO2 + 4 CoA + 2 H2O + 6 NADP+ + octanoate (n-C8:0)  (cytosol)
   Genes: fabG2 and pks15 and inhA and fas

17. fatty acid synthase (n-C10:0) (FAS100), EC 2.3.1.85
   3 H+ + Malonyl-CoA + 2 NADPH + octanoate (n-C8:0) → CO2 + CoA + Decanoate (n-C10:0) + H2O + 2 NADP+  (cytosol)
   Genes: fabG2 and pks15 and inhA and fas

18. fatty acid synthase (n-C12:0) (FAS120), EC 2.3.1.85
   Decanoate (n-C10:0) + 3 H+ + Malonyl-CoA + 2 NADPH → CO2 + CoA + Dodecanoate (n-C12:0) + H2O + 2 NADP+  (cytosol)
   Genes: fabG2 and pks15 and inhA and fas

19. fatty acid synthase (n-C14:0) (FAS140), EC 2.3.1.85
   Dodecanoate (n-C12:0) + 3 H+ + Malonyl-CoA + 2 NADPH → CO2 + CoA + H2O + 2 NADP+ + tetradecanoate (n-C14:0)  (cytosol)
   Genes: fabH or (fabG2 and pks15 and inhA and fas)

20. Fatty acid oxidation (tetradecanoate) (FAO1)
   ATP + 7 CoA + 6 FAD + 6 H2O + 6 NAD+ + tetradecanoate (n-C14:0) → 7 Acetyl-CoA + AMP + 6 FADH2 + 6 H+ + 6 NADH + Diphosphate  (cytosol)
   Genes: fadA4 and fadB2 and fadB and Rv0859

21. fatty acid synthase (n-C16:0) (FAS160), EC 2.3.1.85
   3 H+ + Malonyl-CoA + 2 NADPH + tetradecanoate (n-C14:0) → CO2 + CoA + H2O + Hexadecanoate (n-C16:0) + 2 NADP+  (cytosol)
   Genes: fabG2 and pks15 and inhA and fas

22. Fatty acid oxidation (n-C16:0) (FAO2)
   ATP + 8 CoA + 7 FAD + 7 H2O + Hexadecanoate (n-C16:0) + 7 NAD+ → 8 Acetyl-CoA + AMP + 7 FADH2 + 7 H+ + 7 NADH + Diphosphate  (cytosol)
   Genes: fadA4 and fadB2 and fadB and Rv0859

23. fatty acid synthase (n-C18:0) (FAS180), EC 2.3.1.85
   3 H+ + Hexadecanoate (n-C16:0) + Malonyl-CoA + 2 NADPH → CO2 + CoA + H2O + 2 NADP+ + octadecanoate (n-C18:0)  (cytosol)
   Genes: fabG2 and pks15 and inhA and fas

24. Fatty acid oxidation (octadecanoate) (FAO3)
   ATP + 9 CoA + 8 FAD + 8 H2O + 8 NAD+ + octadecanoate (n-C18:0) → 9 Acetyl-CoA + AMP + 8 FADH2 + 8 H+ + 8 NADH + Diphosphate  (cytosol)
   Genes: fadA4 and fadB2 and fadB and Rv0859

25. fatty acid synthase (n-C20:0) (FAS200)
   3 H+ + Malonyl-CoA + 2 NADPH + octadecanoate (n-C18:0) → Arachidic acid + CO2 + CoA + H2O + 2 NADP+  (cytosol)
   Genes: fabG2 and pks15 and inhA and fas

26. fatty acid synthase (n-C24:0), lumped reaction (FAS240_L)
   9 H+ + 3 Malonyl-CoA + 6 NADPH + octadecanoate (n-C18:0) → 3 CO2 + 3 CoA + 3 H2O + 6 NADP+ + tetracosanoate (n-C24:0)  (cytosol)
   Genes: fabG2 and pks15 and inhA and fas

27. fatty acid synthase (n-C26:0) (FAS260)
   3 H+ + Malonyl-CoA + 2 NADPH + tetracosanoate (n-C24:0) → CO2 + CoA + H2O + hexacosanoate (n-C26:0) + 2 NADP+  (cytosol)
   Genes: fabG2 and pks15 and inhA and fas

28. Hexanoic Acid CoA Ligase (ACChex)
   CoA + H+ + hexacosanoate (n-C26:0) → H2O + Hexacosanoyl-CoA (n-C26:0CoA)  (cytosol)
   Genes: accD5

29. Acyl-CoA Carboxylase (ACCC)
   CO2 + Hexacosanoyl-CoA (n-C26:0CoA) → carboxy hexacosanoyl-CoA + H2O  (cytosol)
   Genes: accD5

30. fatty acid synthase - methyl-arachidic acid (FASm2002)
   3 H+ + (S)-Methylmalonyl-CoA + 2 NADPH + octadecanoate (n-C18:0) → CO2 + CoA + H2O + methyl arachidic acid + 2 NADP+  (cytosol)
   Genes: pks17 and pks8

31. fatty acid synthase - di-methyl-behenic acid (FASm2202)
   3 H+ + methyl arachidic acid + (S)-Methylmalonyl-CoA + 2 NADPH → CO2 + CoA + di-methyl behenic acid + H2O + 2 NADP+  (cytosol)
   Genes: mas

32. fatty acid synthase - tri-methyl-lignoceric acid (FASm2402)
   di-methyl behenic acid + 3 H+ + (S)-Methylmalonyl-CoA + 2 NADPH → CO2 + CoA + H2O + 2 NADP+ + tri-methyl lignoceric acid  (cytosol)
   Genes: mas

33. penta-acyl trehalose synthesis (PATS)
   5 H+ + octadecanoate (n-C18:0) + 4 tri-methyl lignoceric acid + Trehalose → 5 H2O + penta-acyl trehalose  (cytosol)

34. fatty acid synthase (n-C18:1) (FAS181)
   4 H+ + Hexadecanoate (n-C16:0) + Malonyl-CoA + 3 NADPH + O2 → CO2 + CoA + 3 H2O + 3 NADP+ + octadecenoate (n-C18:1)  (cytosol)
   Genes: fabG2 and pks15 and inhA and fas

35. Fatty acid oxidation (octadecenoate) (FAO10)
   ATP + 9 CoA + 7 FAD + 8 H2O + 8 NAD+ + octadecenoate (n-C18:1) → 9 Acetyl-CoA + AMP + 7 FADH2 + 8 H+ + 8 NADH + Diphosphate  (cytosol)
   Genes: fadA4 and fadB2 and fadB and Rv0859

36. fatty acid synthase (n-C16:1) (FAS161)
   4 H+ + Malonyl-CoA + 3 NADPH + O2 + tetradecanoate (n-C14:0) → CO2 + CoA + 3 H2O + Hexadecenoate (n-C16:1) + 3 NADP+  (cytosol)
   Genes: fabG2 and pks15 and inhA and fas

37. Fatty acid oxidation (n-C16:1) (FAO11)
   ATP + 8 CoA + 6 FAD + 7 H2O + Hexadecenoate (n-C16:1) + 7 NAD+ → 8 Acetyl-CoA + AMP + 6 FADH2 + 7 H+ + 7 NADH + Diphosphate  (cytosol)
   Genes: fadA4 and fadB2 and fadB and Rv0859

38. fatty acid synthase - tuberculostearic acid (FASm180)
   15 H+ + 4 Malonyl-CoA + (S)-Methylmalonyl-CoA + 10 NADPH + octanoate (n-C8:0) → 5 CO2 + 5 CoA + 5 H2O + 10-methylstearic acid + 10 NADP+  (cytosol)
   Genes: pks17 and pks8

39. acyl-[acyl-carrier-protein] synthetase  (tuberculostearic acid) (AACPS10)
   acyl carrier protein + ATP + 10-methylstearic acid → AMP + 10methyl stearyoyl-ACP + Diphosphate  (cytosol)
   Genes: Rv3815c

40. mycolic acid conglomeration flux (MYCFLUX1)
   mycolate (2 cyclopropanated rings) → mycolate compounds (all)  (cytosol)

41. mycolic acid conglomeration flux (MYCFLUX2)
   methoxy mycolate (2 cyclopropanated rings) → mycolate compounds (all)  (cytosol)

42. mycolic acid conglomeration flux (MYCFLUX3)
   keto mycolate (2 cyclopropanated rings) → mycolate compounds (all)  (cytosol)

43. mycolic acid conglomeration flux (MYCFLUX4)
   methoxy mycolate (1 cyclopropanated ring) → mycolate compounds (all)  (cytosol)

44. mycolic acid conglomeration flux (MYCFLUX5)
   keto mycolate (1 cyclopropanated rings) → mycolate compounds (all)  (cytosol)

45. transacylase (PHDCATA)
   acyl carrier protein + phenol palmitic coenzyme A ⇌ CoA + phenol palmitic acid ACP  (cytosol)

46. phospholipase C (PLCD)
   H2O + phosphatidyl 1D myo inositol → 1,2-Diacyl-sn-glycerol (dihexadecanoyl, n-C16:0) + H+ + 1D-myo-Inositol 1-phosphate  (cytosol)
   Genes: Rv1755c

47. Phospholipase A1 (phosphatidylethanolamine, n-C16:0) (PLIPA1E160), EC 3.1.1.32
   H2O + phosphatidylethanolamine (dihexadecanoyl, n-C16:0) → 2-Acyl-sn-glycero-3-phosphoethanolamine (n-C16:0) + H+ + Hexadecanoate (n-C16:0)  (cytosol)

48. Phospholipase A1 (phosphatidylethanolamine, n-C18:0) (PLIPA1E180), EC 3.1.1.32
   H2O + phosphatidylethanolamine (dioctadecanoyl, n-C18:0) → 2-Acyl-sn-glycero-3-phosphoethanolamine (n-C18:0) + H+ + octadecanoate (n-C18:0)  (cytosol)

49. tetra-arabinofuranoside synthesis (TAS)
   D-Arabinose + 3 decaprenylphosphoryl-beta-D-arabinofuranose → 3 (E,E,E,E,E,E,E,Z,Z) decaprenyl phosphate + tetra-arabinofuranoside  (cytosol)

50. trehalose dimycolate synthesis (TDMS1)
   2 H+ + methoxy mycolate (2 cyclopropanated rings) + mycolate (2 cyclopropanated rings) + Trehalose → 2 H2O + trehalose dimycolate (alpha mycolate + methoxymycolate)  (cytosol)

51. trehalose dimycolate synthesis (TMHAS1)
   trehalose dimycolate (alpha mycolate + methoxymycolate) + trehalose dimycolate (alpha mycolate + methoxymycolate) + Trehalose → 2 H2O + tetramycolyl hexaarabinoside (tdm1 + tdm2 +tre) (Mtb)  (cytosol)

52. trehalose dimycolate synthesis (TMHAS2)
   trehalose dimycolate (alpha mycolate + methoxymycolate) + trehalose dimycolate (alpha mycolate + ketomycolate) + Trehalose → 2 H2O + tetramycolyl hexaarabinoside (tdm1 + tdm3 + tre) (Mtb)  (cytosol)

53. trehalose dimycolate synthesis (TMHAS3)
   trehalose dimycolate (alpha mycolate + methoxymycolate) + trehalose dimycolate (alpha mycolate + methoxymycolate) + Trehalose → 2 H2O + tetramycolyl hexaarabinoside (tdm1 + tdm4 + tre) (Mtb)  (cytosol)

54. trehalose dimycolate synthesis (TDMS2)
   2 H+ + methoxy mycolate (1 cyclopropanated ring) + mycolate (2 cyclopropanated rings) + Trehalose → 2 H2O + trehalose dimycolate (alpha mycolate + methoxymycolate)  (cytosol)

55. trehalose dimycolate synthesis (TMHAS4)
   trehalose dimycolate (alpha mycolate + methoxymycolate) + trehalose dimycolate (alpha mycolate + ketomycolate) + Trehalose → 2 H2O + tetramycolyl hexaarabinoside (tdm2 + tdm3 + tre) (Mtb)  (cytosol)

56. trehalose dimycolate synthesis (TDMS3)
   2 H+ + keto mycolate (1 cyclopropanated rings) + mycolate (2 cyclopropanated rings) + Trehalose → 2 H2O + trehalose dimycolate (alpha mycolate + ketomycolate)  (cytosol)

57. trehalose dimycolate synthesis (TDMS4)
   2 H+ + keto mycolate (2 cyclopropanated rings) + mycolate (2 cyclopropanated rings) + Trehalose → 2 H2O + trehalose dimycolate (alpha mycolate + methoxymycolate)  (cytosol)